One subsystem of AGORA2 Acinetobacter baumannii 48055, a genome-scale metabolic model of Acinetobacter baumannii 48055, version 2.01: 18 reactions and 27 genes.

reaction | equation | compartment | EC | gene rule | PMID
aldehyde dehydrogenase (aminoacetaldehyde, nad[c]) | Aminoacetaldehyde + H2O + NAD+ <-> Glycine + 2 H+ + NADH | cytosol | 1.2.1.3 | H670_RS0110500 or H670_RS0115430 or H670_RS0112655 or H670_RS0118390 or H670_RS0102460 or H670_RS0101410 or H670_RS0104885 | -
acetate kinase | Acetate + ATP <-> Acetyl phosphate + ADP | cytosol | 2.7.2.1 | H670_RS0105055 | -
phosphotransacetylase | Acetyl-CoA + phosphate <-> Acetyl phosphate + CoA | cytosol | 2.3.1.8 | H670_RS0105050 | -
2-Oxogluterate synthase | CO2 + NADH + Succinyl-CoA -> 2-Oxoglutarate + CoA + NAD+ | cytosol | 1.2.4.2, 1.8.1.4, 2.3.1.61 | H670_RS0119025 or H670_RS0119015 or H670_RS0119020 | -
alcohol dehydrogenase (glycerol) | D-Glyceraldehyde + H+ + NADH <-> Glycerol + NAD+ | cytosol | 1.1.1.1 | H670_RS0112710 or H670_RS0111025 or H670_RS0117725 or H670_RS0115445 or H670_RS0105615 or H670_RS0108745 | -
L-Lactate dehydrogenase, irreversible | 2 Ferricytochrome c + L-lactate -> 2 Ferrocytochrome C + 2 H+ + Pyruvate | cytosol | - | H670_RS0109245 | -
D-Lactate Dehydrogenase | D-lactate + NAD+ <-> H+ + NADH + Pyruvate | cytosol | 1.1.1.28 | H670_RS0109250 | -
pyruvate decarboxylase | H+ + Pyruvate -> Acetaldehyde + CO2 | cytosol | 4.1.1.1 | H670_RS0102470 | -
acetaldehyde dehydrogenase (acetylating) | Acetaldehyde + CoA + NAD+ <-> Acetyl-CoA + H+ + NADH | cytosol | 1.2.1.10 | - | -
Acetyl-CoA:carbon-dioxide ligase (ADP-forming) | Acetyl-CoA + Carboxybiotin-carboxyl-carrier protein -> Holocarboxylase (biotin covalent bound to Lys residue of apoC) + Malonyl-CoA | cytosol | 6.4.1.2 | H670_RS0116920 and H670_RS0119620 | -
L-Lactate dehydrogenase (ubiquinone) | L-lactate + Ubiquinone-8 -> Pyruvate + Ubiquinol-8 | cytosol | 1.1.2.3 | H670_RS0109245 | -
L-Lactate dehydrogenase (menaquinone) | L-lactate + Menaquinone 8 -> Menaquinol 8 + Pyruvate | cytosol | 1.1.2.3 | H670_RS0109245 | -
Malic Enzyme (NADP) | L-malate + NADP+ -> CO2 + NADPH + Pyruvate | cytosol | 1.1.1.40 | H670_RS0103550 | -
phosphoenolpyruvate carboxylase, reversible | H+ + Oxaloacetate + phosphate <-> CO2 + H2O + Phosphoenolpyruvate | cytosol | 4.1.1.31 | H670_RS0105545 | -
D-Lactate dehydrogenase irreversible | 2 Ferricytochrome c + D-lactate -> 2 Ferrocytochrome C + 2 H+ + Pyruvate | cytosol | 1.1.2.4, 1.1.2.5 | H670_RS0109250 | -
Hydroxyacylglutathione Hydrolase | H2O + (R)-S-lactoylglutathionate(1-) -> Reduced glutathione + H+ + D-lactate | cytosol | 3.1.2.6 | H670_RS0100460 | -
Lactoylglutathione Lyase | Reduced glutathione + methylglyoxal -> (R)-S-lactoylglutathionate(1-) | cytosol | 4.4.1.5 | H670_RS0102580 | -
D-lactate dehydrogenase | D-lactate + Ubiquinone-8 -> Pyruvate + Ubiquinol-8 | cytosol | 1.1.2.4 | H670_RS0109250 | -

Genes: H670_RS0110500, H670_RS0115430, H670_RS0112655, H670_RS0118390, H670_RS0102460, H670_RS0101410, H670_RS0104885, H670_RS0116920, H670_RS0119620, H670_RS0105055, H670_RS0119025, H670_RS0119015, H670_RS0119020, H670_RS0112710, H670_RS0111025, H670_RS0117725, H670_RS0115445, H670_RS0105615, H670_RS0108745, H670_RS0109250, H670_RS0100460, H670_RS0102580, H670_RS0109245, H670_RS0103550, H670_RS0105545, H670_RS0105050, H670_RS0102470

Subsystem: Pyruvate metabolism